Mergem of draft translated to metanetx (mergem v1.1.0) (natJimenez/eukaryo_methods): D-myo-inositol (1,3,4)-trisphosphate biosynthesis
Organism: an organism or community that the file does not name
3 reactions and 16 genes.
The model file names no subsystems; reactions are grouped by the subsystem or pathway that their identifiers have in BiGG, VMH, KEGG or MetaCyc, so a group may be only a fragment of its pathway.

1. inositol 1,4,5-trisphosphate 3-kinase
   D-myo-inositol (1,4,5)-trisphosphate + ATP → H+ + D-myo-inositol (1,3,4,5)-tetrakisphosphate + ADP  (cytosol)
   Genes: gp_EGV__NINE____SEVEN____TWO____SIX____ONE______FOUR____SIX______ONE__ or gp_EGV__NINE____TWO____TWO____FOUR____NINE______FOUR____SIX______ONE__ or gp_EGW__ONE____ONE____ONE____EIGHT____FOUR______FOUR____SIX______ONE__

2. inositol-1,3,4,5-tetrakisphosphate 3-phosphatase
   D-myo-inositol (1,3,4,5)-tetrakisphosphate + H2O → D-myo-inositol (1,4,5)-trisphosphate + phosphate  (cytosol)
   Genes: gp_EGW__ZERO____NINE____EIGHT____NINE____FOUR______FOUR____SIX______ONE__ or gp_EGW__ZERO____ONE____ONE____NINE____ZERO______FOUR____SIX______ONE__

3. inositol-polyphosphate 5-phosphatase
   D-myo-inositol (1,3,4,5)-tetrakisphosphate + H2O → D-myo-inositol (1,3,4)-trisphosphate + phosphate  (cytosol)
   Genes: gp_EGW__ONE____TWO____SEVEN____SEVEN____SIX______FOUR____SIX______ONE__ or gp_EGW__ONE____THREE____THREE____NINE____THREE______FOUR____SIX______ONE__ or gp_EGW__ONE____FOUR____ZERO____EIGHT____NINE______FOUR____SIX______ONE__ or gp_EGW__ZERO____ONE____FOUR____SEVEN____ZERO______FOUR____SIX______ONE__ or gp_EGW__ZERO____SEVEN____SEVEN____FIVE____TWO______FOUR____SIX______ONE__ or gp_EGV__NINE____ONE____EIGHT____TWO____ONE______FOUR____SIX______ONE__ or gp_EGW__ZERO____ZERO____FIVE____THREE____FOUR______FOUR____SIX______ONE__ or gp_EGV__NINE____ONE____EIGHT____TWO____TWO______FOUR____SIX______ONE__ or gp_EGW__ZERO____THREE____SIX____ZERO____FIVE______FOUR____SIX______ONE__ or gp_EGW__ZERO____SEVEN____ONE____ONE____SEVEN______FOUR____SIX______ONE__ or gp_EGV__NINE____SIX____SEVEN____TWO____EIGHT______FOUR____SIX______ONE__